One subsystem of 1496.17442.PATRIC.KEGGprot.bhi (csbl/cdifficile_diet_interactions), a genome-scale metabolic model of an organism or community that the file does not name: 38 reactions and 49 genes.
The model file names no subsystems; reactions are grouped by the subsystem or pathway that their identifiers have in BiGG, VMH, KEGG or MetaCyc, so a group may be only a fragment of its pathway.
The model names genes by KEGG entries, such as cdc:CD196_1655. These are probably homologs, not this organism's own genes.

1. RXN-10642, EC 4.1.1.37
   UroporphyrinogenI + 4 H+ -> CoproporphyrinogenI + 4 CO2  (cytosol)
   Genes: cdc:CD196_1655 or swo:Swol_0417 or cad:Curi_c11520

2. (S)-4-Amino-5-oxopentanoate 4,5-aminomutase, EC 5.4.3.8
   L-Glutamate1-semialdehyde <-> 5-Aminolevulinate  (cytosol)
   Genes: ncn:BZZ01_15460

3. 5-Aminolevulinate hydro-lyase(adding 5-aminolevulinate and, EC 4.2.1.24
   2 5-Aminolevulinate -> Porphobilinogen + 2 H2O + H+  (cytosol)
   Genes: cdf:CD630_34190

4. (4-[2-carboxyethyl]-3-[carboxymethyl]pyrrol-2-yl)methyltransferase (hydrolysing), EC 2.5.1.61, 4.3.1.8
   H2O + 4 Porphobilinogen -> 4 NH3 + Hydroxymethylbilane  (cytosol)
   Genes: cdf:CD630_34210

5. Hydroxymethylbilane hydro-lyase(cyclizing), EC 4.2.1.75
   Hydroxymethylbilane <-> H2O + UroporphyrinogenIII  (cytosol)
   Genes: ial:IALB_0540 or cdf:CD630_34200 or cdc:CD196_3196

6. Uroporphyrinogen Iii Decarboxylase, EC 4.1.1.37
   4 H+ + UroporphyrinogenIII -> 4 CO2 + CoproporphyrinogenIII  (cytosol)
   Genes: cdc:CD196_1655 or swo:Swol_0417 or cad:Curi_c11520

7. Coproporphyrinogen-Iii:S-Adenosyl-L-Methionine Oxidoreductase(Decarboxylating), EC 1.3.98.3, 1.3.99.22
   2 S-Adenosyl-L-methionine + CoproporphyrinogenIII <-> 2 5'-Deoxyadenosine + 2 CO2 + 2 L-Methionine + ProtoporphyrinogenIX  (cytosol)
   Genes: roc:HF520_03170 or grl:LPB144_08830 or ctc:CTC_02538 or hhl:Halha_1844

8. protoporphyrinogen IX:menaquinone oxidoreductase, EC 1.3.5.3
   ProtoporphyrinogenIX + 3 mql7 <-> Protoporphyrin + 3 Menaquinol  (cytosol)
   Genes: cdc:CD196_1602 or mhaz:BHR79_08075

9. Magnesium-protoporphyrin IX chelatase, EC 6.6.1.1
   Mg + Protoporphyrin + H2O + ATP <-> Mg-protoporphyrin IX + ADP + Phosphate + 3 H+  (cytosol)
   Genes: syr:SynRCC307_0221

10. Uroporphyrinogen Methyltransferase, EC 2.1.1.107
   2 S-Adenosyl-L-methionine + UroporphyrinogenIII <-> Precorrin 2 + 2 S-Adenosyl-homocysteine + H+  (cytosol)
   Genes: cdf:CD630_34200 or cdc:CD196_3196

11. S-Adenosyl-L-Methionine:Cobalt-Precorrin-5B (C1)-Methyltransferase, EC 2.1.1.195
   Cobalt-precorrin 5B + S-Adenosyl-L-methionine <-> Cobalt-precorrin 6 + S-Adenosyl-homocysteine + H+  (cytosol)
   Genes: fpra:CG447_11805 or pth:PTH_0951 or fpa:FPR_29210 or cdf:CD630_34290 or fpr:FP2_02770 or shi:Shel_21220

12. S-Adenosyl-L-methionine:precorrin-3B C17-methyltransferase, EC 2.1.1.131
   Precorrin 3B + S-Adenosyl-L-methionine <-> Precorrin 4 + S-Adenosyl-homocysteine + 2 H+  (cytosol)
   Genes: fgo:C4N16_00305 or cdf:CD630_34240

13. precorrin-3B C17-methyltransferase, EC 2.1.1.131
   Cobalt-precorrin 3 + S-Adenosyl-L-methionine <-> Cobalt-precorrin 4 + S-Adenosyl-homocysteine + H+  (cytosol)
   Genes: fgo:C4N16_00305 or cdf:CD630_34240

14. S-adenosyl-L-methionine:precorrin-4 C11 methyltransferase, EC 2.1.1.133
   S-Adenosyl-L-methionine + Precorrin 4 <-> Precorrin 5 + S-Adenosyl-homocysteine + H+  (cytosol)
   Genes: cdf:CD630_34260

15. Precorrin-4 C11-Methyltransferase, EC 2.1.1.133
   S-Adenosyl-L-methionine + Cobalt-precorrin 4 <-> Cobalt-precorrin 5 + S-Adenosyl-homocysteine  (cytosol)
   Genes: cdf:CD630_34260

16. Cobalt-Precorrin5A Hydrolase, EC 3.7.1.12
   H2O + Cobalt-precorrin 5 <-> H+ + Acetaldehyde + Cobalt-precorrin 5B  (cytosol)
   Genes: cdc:CD196_3201

17. precorrin-6A reductase, EC 1.3.1.54
   NADPH + 2 H+ + Cobalt-precorrin 6 <-> Cobalt-precorrin 6B + NADP  (cytosol)
   Genes: cdf:CD630_34230

18. S-Adenosyl-L-methionine:uroporphyrin-III C-methyltransferase, EC 1.3.1.76
   NAD + Precorrin 2 <-> NADH + 2 H+ + Sirohydrochlorin  (cytosol)
   Genes: cdc:CD196_3194

19. Anaerobic Cobalt Chelatase, EC 4.99.1.3
   Co2+ + Sirohydrochlorin <-> Cobalt-precorrin 2 + 2 H+  (cytosol)
   Genes: roc:HF520_11960 or kal:KALB_1452

20. Sirohydrochlorin Ferrochelatase, EC 4.99.1.4
   Sirohydrochlorin + Fe2+ <-> Siroheme + 2 H+  (cytosol)
   Genes: cdc:CD196_3194

21. Ferroxidase, Iron Ii:Oxygen Oxidoreductase, EC 1.16.3.1
   4 Fe2+ + O2 + 4 H+ <-> 4 fe3 + 2 H2O  (cytosol)
   Genes: cdf:CD630_28650 or tep:TepRe1_0133 or hcv:FTV88_2344 or saci:Sinac_7157

22. threonine-phosphate synthase, EC 2.7.1.-, 2.7.1.177
   ATP + L-Threonine <-> L-Threonine phosphate + ADP + H+  (cytosol)
   Genes: cdf:CD630_34310

23. L-threonine-O-3-phosphate carboxy-lyase, EC 4.1.1.81
   L-Threonine phosphate + H+ -> CO2 + (R)-1-Aminopropan-2-yl phosphate  (cytosol)
   Genes: cdf:CD630_34320 or cdf:CD630_26920

24. Adenosylcobinamide-Phosphate Synthase, EC 6.3.1.10
   (R)-1-Aminopropan-2-yl phosphate + Adenosylcobyric acid + ATP <-> Adenosyl cobinamide phosphate + ADP + Phosphate + H+  (cytosol)
   Genes: thv:ADU37_CDS17790 or cdc:CD196_3209

25. Adenosyl cobinamide phosphate guanyltransferase, EC 2.7.7.62
   GTP + Adenosyl cobinamide phosphate <-> Adenosylcobinamide-GDP + PPi  (cytosol)
   Genes: nid:NPIRD3C_0475 or cdf:CD630_34380

26. Cobs, EC 2.7.8.26
   alpha-Ribazole + Adenosylcobinamide-GDP <-> Calomide + H+ + GMP  (cytosol)
   Genes: cdf:CD630_34370

27. Atp:Cob(I)Alamin Co-Beta-Adenosyltransferase, EC 2.5.1.17
   Cbl + ATP <-> Triphosphate + Calomide  (cytosol)
   Genes: cdc:CD196_1794

28. rxn04413, EC 2.7.1.156
   GTP + Adenosyl cobinamide <-> GDP + H+ + Adenosyl cobinamide phosphate  (cytosol)
   Genes: cdf:CD630_34380

29. Adenosyl cobinamide kinase, EC 2.7.1.156
   Adenosyl cobinamide + ATP <-> Adenosyl cobinamide phosphate + ADP + H+  (cytosol)
   Genes: cdf:CD630_34380

30. precorrin-8X methylmutase, EC 5.4.1.2, 5.4.99.60
   Cobalt-precorrin 8 <-> Cobyrinate + H+  (cytosol)
   Genes: cdf:CD630_34300

31. Cobyrinate:L-Glutamine Amido-Ligase (Adp-Forming), EC 6.3.5.11
   2 H2O + 2 ATP + 2 L-Glutamine + Cobyrinate <-> Cob(II)yrinate diamide + 2 ADP + 2 Phosphate + 2 L-Glutamate + 2 H+  (cytosol)
   Genes: cdc:CD196_3210

32. adenosylcobyric acid synthase (glutamine-hydrolysing), EC 6.3.5.10
   Adenosyl cobyrinate diamide + 4 H2O + 4 ATP + 4 L-Glutamine <-> Adenosylcobyric acid + 4 ADP + 4 Phosphate + 4 L-Glutamate + 4 H+  (cytosol)
   Genes: cdf:CD630_34350

33. rxn06887, EC 6.3.5.9
   2 H2O + 2 ATP + 2 L-Glutamine + Hydrogenobyrinate <-> Hydrogenobyrinate diamide + 2 ADP + 2 Phosphate + 2 L-Glutamate + 2 H+  (cytosol)
   Genes: cdc:CD196_3210

34. adenosylcobyric acid:(R)-1-aminopropan-2-ol ligase (ADP-forming), EC 6.3.1.10
   1-Aminopropan-2-ol + ATP + Adenosylcobyric acid <-> Adenosyl cobinamide + ADP + Phosphate + H+  (cytosol)
   Genes: thv:ADU37_CDS17790 or cdc:CD196_3209

35. Precorrin 8X 11,12-methylmutase, EC 5.4.1.2, 5.4.99.61
   Precorrin 8 + 3 H+ <-> Hydrogenobyrinate  (cytosol)
   Genes: cdf:CD630_34300

36. precorrin-6Y:NADP+ oxidoreductase, EC 1.3.1.54
   Precorrin 6B + NADP <-> Precorrin 6A + NADPH + H+  (cytosol)
   Genes: cdf:CD630_34230

37. CobT, EC 2.4.2.21
   Dimethylbenzimidazole + Nicotinate ribonucleotide <-> H+ + Niacin + alpha-Ribazole 5'-phosphate  (cytosol)
   Genes: cdf:CD630_34390

38. alpha-ribazole 5-phosphate phosphatase, EC 3.1.3.73
   alpha-Ribazole 5'-phosphate + H2O -> alpha-Ribazole + Phosphate  (cytosol)
   Genes: cdc:CD196_3212 or thep:DYI95_010310

Genes: cdc:CD196_1655, swo:Swol_0417, cad:Curi_c11520, cdf:CD630_34190, ial:IALB_0540, cdf:CD630_34200, cdc:CD196_3196, ncn:BZZ01_15460, cdf:CD630_28650, tep:TepRe1_0133, hcv:FTV88_2344, saci:Sinac_7157, thv:ADU37_CDS17790, cdc:CD196_3209, cdf:CD630_34370, syr:SynRCC307_0221, cdf:CD630_34310, nid:NPIRD3C_0475, cdf:CD630_34380, cdf:CD630_34320, cdf:CD630_26920, roc:HF520_11960, kal:KALB_1452, cdc:CD196_1794, cdc:CD196_1602, mhaz:BHR79_08075, fpra:CG447_11805, pth:PTH_0951, fpa:FPR_29210, cdf:CD630_34290, fpr:FP2_02770, shi:Shel_21220, fgo:C4N16_00305, cdf:CD630_34240, cdc:CD196_3194, cdf:CD630_34210, cdf:CD630_34300, cdf:CD630_34260, cdc:CD196_3212, thep:DYI95_010310, cdf:CD630_34350, roc:HF520_03170, grl:LPB144_08830, ctc:CTC_02538, hhl:Halha_1844, cdf:CD630_34230, cdf:CD630_34390, cdc:CD196_3210, cdc:CD196_3201

Subsystem: Porphyrin and chlorophyll metabolism